iJO1366b (sDiegoMart/coralme): Arginine and Proline Metabolism
Organism: Escherichia coli str. K-12 substr. MG1655
40 reactions and 41 genes.

1. acetylornithine deacetylase, EC 3.5.1.14, 3.5.1.16
   H2O + N2-Acetyl-L-ornithine -> Ornithine + Acetate  (cytosol)
   Genes: argE

2. ornithine carbamoyltransferase, EC 2.1.3.3
   Carbamoyl phosphate + Ornithine <-> L-Citrulline + H+ + Phosphate  (cytosol)
   Genes: argI or argF

3. argininosuccinate synthase, EC 6.3.4.5
   ATP + L-Aspartate + L-Citrulline -> Diphosphate + N(omega)-(L-Arginino)succinate + H+ + AMP  (cytosol)
   Genes: argG

4. argininosuccinate lyase, EC 4.3.2.1
   N(omega)-(L-Arginino)succinate <-> Fumarate + L-Arginine  (cytosol)
   Genes: argH

5. arginine decarboxylase, EC 4.1.1.19
   L-Arginine + H+ -> Agmatine + CO2  (cytosol)
   Genes: adiA

6. agmatinase, EC 3.5.3.11
   Agmatine + H2O -> Putrescine + Urea  (cytosol)
   Genes: speB

7. Putrescine Transaminase, EC 2.6.1.29, 2.6.1.82
   2-Oxoglutarate + Putrescine -> L-Glutamate + 4-Aminobutanal  (cytosol)
   Genes: patA

8. Aminobutyraldehyde dehydrogenase, EC 1.2.1.-, 1.2.1.19, 1.2.1.3
   H2O + 4-Aminobutanal + NAD+ -> 4-Aminobutanoate + 2 H+ + NADH  (cytosol)
   Genes: patD

9. 4-aminobutyrate transaminase, EC 2.6.1.19
   2-Oxoglutarate + 4-Aminobutanoate -> L-Glutamate + Succinic semialdehyde  (cytosol)
   Genes: gabT or puuE

10. N-acetylglutamate synthase, EC 2.3.1.1
   L-Glutamate + Acetyl-CoA -> N-Acetyl-L-glutamate + CoA + H+  (cytosol)
   Genes: argA

11. acetylglutamate kinase, EC 2.7.2.8
   N-Acetyl-L-glutamate + ATP -> N-Acetyl-L-glutamyl 5-phosphate + ADP  (cytosol)
   Genes: argB

12. N-acetyl-g-glutamyl-phosphate reductase, EC 1.2.1.38
   NADP+ + N-Acetyl-L-glutamate 5-semialdehyde + Phosphate <-> NADPH + N-Acetyl-L-glutamyl 5-phosphate + H+  (cytosol)
   Genes: argC

13. acetylornithine transaminase, EC 2.6.1.11
   2-Oxoglutarate + N2-Acetyl-L-ornithine <-> L-Glutamate + N-Acetyl-L-glutamate 5-semialdehyde  (cytosol)
   Genes: astC or argD

14. N-acetylornithine deacetylase
   H2O + N-Acetyl-L-glutamate 5-semialdehyde -> L-Glutamate 5-semialdehyde + Acetate  (cytosol)
   Genes: argE

15. L-glutamate 5-semialdehyde dehydratase (spontaneous)
   L-Glutamate 5-semialdehyde -> 1-Pyrroline-5-carboxylate + H2O + H+  (cytosol)
   Genes: none (spontaneous)

16. 1-pyrroline-5-carboxylate dehydrogenase, EC 1.2.1.88, 1.5.1.12
   2 H2O + NAD+ + 1-Pyrroline-5-carboxylate -> L-Glutamate + H+ + NADH  (cytosol)
   Genes: putA

17. glutamate 5-kinase, EC 2.7.2.11
   L-Glutamate + ATP -> L-Glutamate 5-phosphate + ADP  (cytosol)
   Genes: proB

18. glutamate-5-semialdehyde dehydrogenase, EC 1.2.1.41
   NADPH + H+ + L-Glutamate 5-phosphate -> L-Glutamate 5-semialdehyde + NADP+ + Phosphate  (cytosol)
   Genes: proA

19. pyrroline-5-carboxylate reductase, EC 1.5.1.2
   1-Pyrroline-5-carboxylate + NADPH + 2 H+ -> L-Proline + NADP+  (cytosol)
   Genes: proC

20. Proline dehydrogenase, EC 1.5.-.-, 1.5.99.8
   L-Proline + FAD -> 1-Pyrroline-5-carboxylate + FADH2 + H+  (cytosol)
   Genes: putA

21. gamma-hydroxybutyrate dehydrogenase (NADH), EC 1.1.1.61
   NADH + H+ + Succinic semialdehyde <-> gamma-hydroxybutyrate + NAD+  (cytosol)
   Genes: yihU

22. succinate-semialdehyde dehydrogenase (NAD), EC 1.2.1.16, 1.2.1.24
   H2O + Succinic semialdehyde + NAD+ -> Succinate + 2 H+ + NADH  (cytosol)
   Genes: sad

23. succinate-semialdehyde dehydrogenase (NADP), EC 1.2.1.16, 1.2.1.79
   H2O + NADP+ + Succinic semialdehyde -> NADPH + Succinate + 2 H+  (cytosol)
   Genes: gabD or sad

24. spermidine synthase, EC 2.5.1.16
   Putrescine + S-Adenosylmethioninamine -> Spermidine + 5-Methylthioadenosine + H+  (cytosol)
   Genes: speE

25. methylthioadenosine nucleosidase, EC 3.2.2.16, 3.2.2.9
   5-Methylthioadenosine + H2O -> Adenine + 5-Methylthio-D-ribose  (cytosol)
   Genes: mtn

26. Glutathionylspermidine synthetase, EC 6.3.1.8, 6.3.1.9
   Spermidine + ATP + Reduced glutathione -> Glutathionylspermidine + H+ + ADP + Phosphate  (cytosol)
   Genes: gss

27. Glutathionylspermidine amidase, EC 3.5.1.-, 3.5.1.78
   Glutathionylspermidine + H2O -> Reduced glutathione + Spermidine  (cytosol)
   Genes: gss

28. Spermidine acetyltransferase, EC 2.3.1.57
   Spermidine + Acetyl-CoA -> CoA + H+ + N1-Acetylspermidine  (cytosol)
   Genes: speG

29. Spermidine acetyltransferase (N8), EC 2.3.1.57, 2.6.1.29
   Spermidine + Acetyl-CoA -> N8-Acetylspermidine + CoA + H+  (cytosol)
   Genes: speG

30. Arginine succinyltransferase, EC 2.3.1.109
   L-Arginine + Succinyl-CoA -> CoA + N2-Succinyl-L-arginine + H+  (cytosol)
   Genes: astA

31. Succinylarginine dihydrolase, EC 3.5.3.23
   2 H2O + N2-Succinyl-L-arginine + 2 H+ -> N2-Succinyl-L-ornithine + CO2 + 2 Ammonium  (cytosol)
   Genes: astB

32. Succinylornithine transaminase, EC 2.6.1.81
   N2-Succinyl-L-ornithine + 2-Oxoglutarate -> L-Glutamate + N2-Succinyl-L-glutamate 5-semialdehyde  (cytosol)
   Genes: astC

33. Succinylglutamic semialdehyde dehydrogenase, EC 1.2.1.71
   H2O + N2-Succinyl-L-glutamate 5-semialdehyde + NAD+ -> N2-Succinyl-L-glutamate + 2 H+ + NADH  (cytosol)
   Genes: astD

34. Succinylglutamate desuccinylase, EC 3.5.1.96
   N2-Succinyl-L-glutamate + H2O -> Succinate + L-Glutamate  (cytosol)
   Genes: astE

35. Ornithine Decarboxylase, EC 4.1.1.17
   Ornithine + H+ -> Putrescine + CO2  (cytosol)
   Genes: speC or speF

36. adenosylmethionine decarboxylase, EC 4.1.1.50
   H+ + S-Adenosyl-L-methionine -> S-Adenosylmethioninamine + CO2  (cytosol)
   Genes: speD

37. aminopropylcadaverine synthase, EC 2.5.1, 2.5.1.16
   1,5-Diaminopentane + S-Adenosylmethioninamine -> 5-Methylthioadenosine + H+ + N-3-aminopropyl-1,5-diaminopentane  (cytosol)
   Genes: speE

38. aminopeptidase (pro-gly)
   H2O + L-Prolinylglycine -> L-Proline + Glycine  (cytosol)
   Genes: pepA or pepD or pepB or pepN

39. arginine decarboxylase, EC 4.1.1.19
   H+ + L-Arginine -> CO2 + Agmatine  (periplasm)
   Genes: speA

40. carbamoyl-phosphate synthase (glutamine-hydrolysing), EC 6.3.5.5
   2 ATP + Bicarbonate + H2O + L-Glutamine -> Carbamoyl phosphate + L-Glutamate + 2 H+ + 2 ADP + Phosphate  (cytosol)
   Genes: carA and carB or carA and carB or carA and carB or carA and carB or carA and carB

Genes: gabT, puuE, patD, argB, argA, argE, astC, argD, speD, speB, argC, pepA, pepD, pepB, pepN, speE, adiA, speA, argH, argG, astA, carA, carB, proA, yihU, proB, gss, mtn, argI, argF, speC, speF, putA, proC, patA, astB, astE, astD, speG, sad, gabD